199.901 (emmamglass/PATHGENN): fatty acid beta-oxidation II (peroxisome)
Organism: Campylobacter concisus
3 reactions and 1 gene.
The model file names no subsystems; reactions are grouped by the subsystem or pathway that their identifiers have in BiGG, VMH, KEGG or MetaCyc, so a group may be only a fragment of its pathway.
Gene identifiers with a prefix, such as psyt:DSAG12_01122, appear to be sequence matches in KEGG and can belong to other species.

1. Acyl-Coa Oxidase (rxn35692_c), EC 1.3.3.6
   Myristoyl-CoA + O2 → (2E)-Tetradecenoyl-CoA + H2O2  (cytosol)
   Genes: psyt:DSAG12_01122

2. Acyl-Coa Oxidase (rxn35691_c), EC 1.3.3.6
   O2 + Palmitoyl-CoA → (2E)-Hexadecenoyl-CoA + H2O2  (cytosol)
   Genes: psyt:DSAG12_01122

3. Acyl-Coa Oxidase (rxn35693_c), EC 1.3.3.6
   Hexanoyl-CoA + O2 → (2E)-Hexenoyl-CoA + H2O2  (cytosol)
   Genes: psyt:DSAG12_01122